One subsystem of Metamodel_130_non_blocked (migp11/consistency-analysis), a genome-scale metabolic model of an organism or community that the file does not name: 19 reactions.
The model file names no subsystems; reactions are grouped by the subsystem or pathway that their identifiers have in BiGG, VMH, KEGG or MetaCyc, so a group may be only a fragment of its pathway.

1. ATP:NAD+ 2'-phosphotransferase, EC 2.7.1.23
   NAD + ATP <-> NADP + ADP  (cytosol)

2. NADPH:NAD+ oxidoreductase (B-specific), EC 1.6.1.1, 1.6.1.2, 1.6.1.3
   NAD + NADPH <-> NADH + NADP  (cytosol)

3. L-aspartate oxidase, EC 1.4.3.16
   L-Aspartate + O2 -> H2O2 + Iminoaspartate + H+  (cytosol)

4. quinolinate synthase, EC 2.5.1.72
   Iminoaspartate + Glycerone-phosphate -> Phosphate + H+ + 2 H2O + Quinolinate  (cytosol)

5. Nicotinate-nucleotide:pyrophosphate phosphoribosyltransferase, EC 2.4.2.19
   2 H+ + Quinolinate + PRPP -> CO2 + PPi + Nicotinate ribonucleotide  (cytosol)

6. Nicotinate D-ribonucleotide:pyrophosphate phosphoribosyltransferase, EC 2.4.2.11
   PPi + Nicotinate ribonucleotide <-> Niacin + H+ + PRPP  (cytosol)

7. Nicotinamide-nucleotide:pyrophosphate, EC 2.4.2.12
   Nicotinamide ribonucleotide + PPi <-> H+ + PRPP + Nicotinamide  (cytosol)

8. Nicotinamide amidohydrolase, EC 3.5.1.19, 3.5.1.4
   H2O + Nicotinamide -> NH3 + Niacin  (cytosol)

9. Nicotinate D-ribonucleoside:orthophosphate ribosyltransferase, EC 2.4.2.1
   Nicotinate D-ribonucleoside + Phosphate <-> Niacin + Ribose 1-phosphate  (cytosol)

10. N-Ribosylnicotinamide:orthophosphate ribosyltransferase, EC 2.4.2.1
   N-Ribosylnicotinamide + Phosphate <-> Ribose 1-phosphate + Nicotinamide  (cytosol)

11. ATP:nicotinamide-nucleotide adenylyltransferase, EC 2.7.7.1, 2.7.7.18
   Nicotinate ribonucleotide + ATP <-> Deamido-NAD + PPi  (cytosol)

12. Deamino-NAD+:ammonia ligase (AMP-forming), EC 6.3.1.5, 6.3.5.1
   Deamido-NAD + NH3 + ATP -> NAD + PPi + AMP  (cytosol)

13. Deamido-NAD+:L-glutamine amido-ligase (AMP-forming), EC 6.3.5.1
   Deamido-NAD + ATP + L-Glutamine + H2O -> NAD + PPi + DL-Glutaminic acid + AMP  (cytosol)

14. Nicotinate D-ribonucleotide phosphohydrolase, EC 3.1.3.5
   Nicotinate ribonucleotide + H2O -> H+ + Nicotinate D-ribonucleoside + Phosphate  (cytosol)

15. L-aspartate:NADP+ oxidoreductase (deaminating), EC 1.4.1.21
   L-Aspartate + NADP -> Iminoaspartate + 2 H+ + NADPH  (cytosol)

16. L-aspartate:NAD+ oxidoreductase (deaminating), EC 1.4.1.21
   NAD + L-Aspartate -> 2 H+ + NADH + Iminoaspartate  (cytosol)

17. ATP:nicotinamide-nucleotide adenylyltransferase, EC 2.7.7.1, 2.7.7.18
   Nicotinamide ribonucleotide + ATP <-> PPi + NAD  (cytosol)

18. Nicotinamide ribonucleotide phosphohydrolase, EC 3.1.3.5
   Nicotinamide ribonucleotide + H2O -> Phosphate + H+ + N-Ribosylnicotinamide  (cytosol)

19. ATP:N-ribosylnicotinamide 5'-phosphotransferase, EC 2.7.1.22
   N-Ribosylnicotinamide + ATP <-> ADP + Nicotinamide ribonucleotide  (cytosol)

Subsystem: Nicotinate and nicotinamide metabolism